Lysine metabolism in Streptococcus pneumoniae 6901 05
Subsystem of AGORA2 Streptococcus pneumoniae 6901 05, a genome-scale metabolic model of Streptococcus pneumoniae 6901 05, version 2.01. It holds 8 reactions and 8 genes.

1. 4-hydroxy-tetrahydrodipicolinate synthase (4HTHDS)
   L-Aspartate 4-semialdehyde + Pyruvate ⇌ 4-hydroxy-tetrahydrodipicolinate + Water + proton  (cytosol)
   Genes: 760863.3.1722.peg or 760863.3.965.peg

2. 4-hydroxy-tetrahydrodipicolinate reductase (4HTHDR)
   4-hydroxy-tetrahydrodipicolinate + proton + Nicotinamide adenine dinucleotide - reduced ⇌ Water + Nicotinamide adenine dinucleotide + 2,3,4,5-Tetrahydrodipicolinate  (cytosol)
   Genes: 760863.3.1472.peg

3. L,L-diaminopimelate aminotransferase (irreversible) (26DAPLLATi)
   L-glutamate + Water + proton + 2,3,4,5-Tetrahydrodipicolinate → LL-2,6-Diaminoheptanedioate + 2-Oxoglutarate  (cytosol)
   Genes: 760863.3.2011.peg

4. Acetyl-L,L-diaminopimelate aminotransferase (ACEDIPIT), EC 2.6.1.-
   2-Oxoglutarate + N6-Acetyl-LL-2,6-diaminoheptanedioate ⇌ N Acetyl L 2 amino 6 oxopimelate + L-glutamate  (cytosol)
   Genes: 760863.3.2010.peg
   MetaNetX MNXR36038

5. 2,3,4,5-Tetrahydrodipicolinate conversion to L-2-Amino-6-oxopimelate (spontaneous) (L2A6OD2s)
   Water + proton + 2,3,4,5-Tetrahydrodipicolinate → L-2-Amino-6-oxopimelate  (cytosol)

6. N-acetyl-L,L-diaminopimelate deacetylase irreversible (DAPDAi)
   Water + N6-Acetyl-LL-2,6-diaminoheptanedioate → LL-2,6-Diaminoheptanedioate + Acetate  (cytosol)
   Genes: SPAR122_RS13050

7. diaminopimelate decarboxylase (DAPDC), EC 4.1.1.20
   meso-2,6-Diaminoheptanedioate + proton → Carbon dioxide + L-lysine  (cytosol)
   Genes: SPAR122_RS12315
   MetaNetX MNXR1430

8. lysine decarboxylase (LYSDC), EC 4.1.1.18
   proton + L-lysine → 1,5-Diaminopentane + Carbon dioxide  (cytosol)
   Genes: SPAR122_RS07395
   MetaNetX MNXR3346

Genes: 760863.3.2011.peg, 760863.3.1472.peg, 760863.3.1722.peg, 760863.3.965.peg, 760863.3.2010.peg, SPAR122_RS13050, SPAR122_RS12315, SPAR122_RS07395